Vitamin B12 metabolism in Bacillus cereus MC118
Subsystem of AGORA2 Bacillus cereus MC118, a genome-scale metabolic model of Bacillus cereus MC118, version 2.01. It holds 11 reactions and 8 genes.

- ATP + Cobinamide + H+ <-> Adenosyl cobinamide + triphosphate(5-) in the cytosol. Cobinamide adenyltransferase (EC 2.5.1.17), no gene assigned.
- Adenosyl cobinamide + ATP -> Adenosyl cobinamide phosphate + ADP + H+ in the cytosol. Adenosyl cobinamide kinase (EC 2.7.1.156), no gene assigned.
- Adenosyl cobinamide phosphate + GTP + H+ -> Adenosine-GDP-cobinamide + Diphosphate in the cytosol. Adenosyl cobinamide phosphate guanyltransferase (EC 2.7.1.156), no gene assigned.
- Adenosine-GDP-cobinamide + N1-(alpha-D-ribosyl)-5,6-dimethylbenzimidazole -> Adenosylcobalamin + GMP + H+ in the cytosol. Adenosylcobalamin 5-phosphate synthase (EC 3.1.3.73), no gene assigned.
- 2 S-Adenosyl-L-methionine + Coproporphyrinogen III -> 2 CO2 + 2 5-Deoxyadenosine + 2 L-methionine + Protoporphyrinogen IX in the cytosol. Oxygen Independent coproporphyrinogen-III oxidase (EC 1.3.99.22), encoded by II1_RS10760.
- ATP + Cob(I)yrinate a,c diamide + H+ -> Adenosyl cobyrinate diamide + triphosphate(5-) in the cytosol. cob(I)yrinic acid a,c-diamide adenosyltransferase (EC 2.5.1.17), encoded by 1053218.3.3036_30.peg.
- N1-(5-Phospho-alpha-D-ribosyl)-5,6-dimethylbenzimidazole + H2O -> phosphate + N1-(alpha-D-ribosyl)-5,6-dimethylbenzimidazole in the cytosol. alpha-ribazole 5-phosphate phosphatase (EC 3.1.3.-), no gene assigned.
- S-Adenosyl-L-methionine + Uroporphyrinogen III <-> S-Adenosyl-L-homocysteine + H+ + Precorrin 1 in the cytosol. S adenosyl L methionine uroporphyrinogen III C methyltransferase, encoded by II1_RS11840 or II1_RS18130.
- S-Adenosyl-L-methionine + Precorrin 1 <-> S-Adenosyl-L-homocysteine + dihydrosirohydrochlorin in the cytosol. S adenosyl L methionine precorrin 1 C methyltransferase, encoded by II1_RS18130 or II1_RS11840.
- dihydrosirohydrochlorin + NAD+ -> H+ + NADH + sirohydrochlorin in the cytosol. sirohydrochlorin dehydrogenase (NAD) (EC 1.3.1.76, 2.1.1.107), encoded by 1053218.3.2948_1.peg or 1053218.3.2950_2.peg or 1053218.3.3817_1.peg or 1053218.3.3819_2.peg.
- Fe2+ + sirohydrochlorin -> 3 H+ + Siroheme in the cytosol. sirohydrochlorin ferrochelatase (EC 2.1.1.107, 1.3.1.76, 4.99.1.4), no gene assigned.

Genes: II1_RS10760, 1053218.3.3036_30.peg, II1_RS18130, II1_RS11840, 1053218.3.2948_1.peg, 1053218.3.2950_2.peg, 1053218.3.3817_1.peg, 1053218.3.3819_2.peg